TRUNC_100 (petemeng/metagenomics-best-practices): indole-3-acetate biosynthesis III (bacteria)
Organism: an organism or community that the file does not name
8 reactions and 1 gene.

1. Acetamide amidohydrolase, EC 3.5.1.4
   H2O + Acetamide -> NH3 + Acetate  (cytosol)
   Genes: TRUNC_100__k141_39143_9

2. 2-phenylacetamide amidohydrolase, EC 3.5.1.4
   H+ + H2O + 2-Phenylacetamide -> NH3 + PACT  (cytosol)
   Genes: TRUNC_100__k141_39143_9

3. Indole-3-acetamide amidohydrolase, EC 3.5.1.4
   H2O + Indole-3-acetamide -> NH3 + Indoleacetate  (cytosol)
   Genes: TRUNC_100__k141_39143_9

4. 4-Guanidinobutanamide amidohydrolase, EC 3.5.1.4
   H2O + 4-Guanidinobutanamide -> NH3 + 4-Guanidinobutanoate  (cytosol)
   Genes: TRUNC_100__k141_39143_9

5. AMID5, EC 3.5.1.4
   H2O + Acrylamide -> NH3 + Acrylate  (cytosol)
   Genes: TRUNC_100__k141_39143_9

6. Acylamide aminohydrolase, EC 3.5.1.4
   H2O + Benzamide -> NH3 + Benzoate  (cytosol)
   Genes: TRUNC_100__k141_39143_9

7. Monocarboxylic acid amide amidohydrolase, EC 3.5.1.4
   H2O + Monocarboxylic acid amide -> NH3 + Carboxylic acid  (cytosol)
   Genes: TRUNC_100__k141_39143_9

8. Nicotinamidase, EC 3.5.1.4
   H2O + Nicotinamide -> NH3 + Niacin  (cytosol)
   Genes: TRUNC_100__k141_39143_9